L-lysine biosynthesis III in an organism or community that the file does not name
Subsystem of ecoli (jotech/gapseq), a genome-scale metabolic model of an organism or community that the file does not name. It holds 6 reactions and 8 genes.

reaction | equation | compartment | EC | gene rule | PMID
rxn00313_c0: meso-2,6-diaminoheptanedioate carboxy-lyase (L-lysine-forming) | H+ + meso-2,6-Diaminopimelate => CO2 + L-Lysine | cytosol | 4.1.1.20 | NP_417315.1 | -
rxn00337_c0: ATP:L-aspartate 4-phosphotransferase | ATP + L-Aspartate <=> ADP + 4-Phospho-L-aspartate | cytosol | 2.7.2.4 | NP_414543.1 or NP_418375.1 or NP_418448.1 | -
rxn01643_c0: L-Aspartate-4-semialdehyde:NADP+ oxidoreductase (phosphorylating) | Phosphate + NADP + L-Aspartate4-semialdehyde <=> H+ + NADPH + 4-Phospho-L-aspartate | cytosol | 1.2.1.11 | NP_416822.1 or NP_417891.1 | -
rxn01644_c0: L-Aspartate-4-semialdehyde hydro-lyase (adding pyruvate and cyclizing) | Pyruvate + L-Aspartate4-semialdehyde => H2O + H+ + (2S,4S)-4-Hydroxy-2,3,4,5-tetrahydrodipicolinate | cytosol | 4.3.3.7 | NP_416973.1 | -
rxn02928_c0: 2,3,4,5-Tetrahydrodipicolinate:NAD+ oxidoreductase | H+ + NADH + (2S,4S)-4-Hydroxy-2,3,4,5-tetrahydrodipicolinate => H2O + NAD + tetrahydrodipicolinate | cytosol | 1.17.1.8 | NP_414572.1 | -
rxn02929_c0: 2,3,4,5-Tetrahydrodipicolinate:NADP+ oxidoreductase | H+ + NADPH + (2S,4S)-4-Hydroxy-2,3,4,5-tetrahydrodipicolinate => H2O + NADP + tetrahydrodipicolinate | cytosol | 1.17.1.8 | NP_414572.1 | -

Genes: NP_417315.1, NP_414543.1, NP_418375.1, NP_418448.1, NP_416822.1, NP_417891.1, NP_416973.1, NP_414572.1